Nitrogen metabolism in an organism or community that the file does not name
Subsystem of 1056_or_mb1_mdr_rdr_dp_mb2_lib_bz_fix (JorgeAEP/JorgeEspejel_MasterThesis), a genome-scale metabolic model of an organism or community that the file does not name. It holds 15 reactions and 10 genes.
The model file names no subsystems; reactions are grouped by the subsystem or pathway that their identifiers have in BiGG, VMH, KEGG or MetaCyc, so a group may be only a fragment of its pathway.

reaction | equation | compartment | EC | gene rule | PMID
Agmatine deaminase | Agmatine + H2O → N-Carbamoylputrescine + Ammonium | cytosol | 3.5.3.12 | - | -
N-carbamoylputrescine amidohydrolase | N-Carbamoylputrescine + 2 H2O + H+ → Bicarbonate + Ammonium + Putrescine | cytosol | - | LGNGDG_00252 | -
Urea carboxylase | ATP + Bicarbonate + Urea ⇌ ADP + Allophanate + H+ + Phosphate | cytosol | 6.3.4.6 | LGNGDG_01094 or LGNGDG_01751 | -
Allophanate hydrolase | Allophanate + H2O + 3 H+ → 2 CO2 + 2 Ammonium | cytosol | 3.5.1.54 | LGNGDG_01095 or LGNGDG_01751 or (LGNGDG_01094 and LGNGDG_01095) | -
Allantoinase | Allantoin + H2O → Allantoate + H+ | cytosol | 3.5.2.5 | LGNGDG_03459 | -
ANDO1 | Anthranilate + NADH + O2 + 2 H+ → Catechol + CO2 + NAD+ + Ammonia | cytosol | - | LGNGDG_04983 | -
ANDO2 | Anthranilate + NADPH + O2 + 2 H+ → Catechol + CO2 + NADP+ + Ammonia | cytosol | - | LGNGDG_04983 | -
Nitric oxide dioxygenase | NADH + 2 Nitric oxide + 2 O2 → H+ + NAD+ + 2 Nitrate | cytosol | 1.14.12.17 | LGNGDG_01658 or LGNGDG_03838 | -
Ferredoxin-nitrate reductase | 2 H+ + 2 Reduced ferredoxin + Nitrate → H2O + 2 Oxidized ferredoxin + Nitrite | cytosol | 1.7.7.2 | LGNGDG_00617 | -
Nitrite Reductase (NADPH) | 5 H+ + 3 NADPH + Nitrite → 2 H2O + 3 NADP+ + Ammonium | cytosol | 1.7.1.4 | LGNGDG_00616 | -
Nitrite reductase (NADH) | 4 H+ + 3 NADH + Nitrite → H2O + 3 NAD+ + Ammonium hydroxide | cytosol | - | LGNGDG_00616 | -
Nitrite reductase (NADPH) | 4 H+ + 3 NADPH + Nitrite → H2O + 3 NADP+ + Ammonium hydroxide | cytosol | 1.7.1.4 | LGNGDG_00616 | -
Nitrate reductase (NADH) | H+ + NADH + Nitrate → H2O + NAD+ + Nitrite | cytosol | 1.7.1.1, 1.7.1.2 | LGNGDG_00617 | -
Nitric oxide dioxygenase | NADPH + 2 Nitric oxide + 2 O2 → H+ + NADP+ + 2 Nitrate | cytosol | 1.14.12.17 | LGNGDG_01658 or LGNGDG_03838 | -
Ureidoglycolate hydrolase | H2O + 2 H+ + (-)-Ureidoglycolate → CO2 + Glyoxylate + 2 Ammonium | cytosol | 3.5.1.116, 3.5.3.19 | - | -